One subsystem of th2_transposed_filled_constrained (YahyaFarooqi/AntiGEM), a genome-scale metabolic model of Bacillus subtilis subsp. subtilis str. 168: 24 reactions and 24 genes.
The model file names no subsystems; reactions are grouped by the subsystem or pathway that their identifiers have in BiGG, VMH, KEGG or MetaCyc, so a group may be only a fragment of its pathway.

1. 4-amino-4-deoxychorismate synthase, EC 2.6.1.85
   Chorismate + L-Glutamine => 4-amino-4-deoxychorismate + L-Glutamate  (cytosol)
   Genes: pabB [BSU00740] and pabA [BSU00750]

2. 4-aminobenzoate synthase, EC 4.1.3.38
   4-amino-4-deoxychorismate => 4-Aminobenzoate + H+ + Pyruvate  (cytosol)
   Genes: pabC [BSU00760]

3. 1-deoxy-D-xylulose 5-phosphate synthase, EC 2.2.1.7
   Glyceraldehyde 3-phosphate + H+ + Pyruvate => CO2 + 1-deoxy-D-xylulose 5-phosphate  (cytosol)
   Genes: dxs [BSU24270]

4. 1-deoxy-D-xylulose reductoisomerase, EC 1.1.1.267
   1-deoxy-D-xylulose 5-phosphate + H+ + NADPH => 2-C-methyl-D-erythritol 4-phosphate + NADP+  (cytosol)
   Genes: dxr [BSU16550]

5. 2-C-methyl-D-erythritol 4-phosphate cytidylyltransferase, EC 2.7.7.60
   2-C-methyl-D-erythritol 4-phosphate + CTP + H+ => 4-(cytidine 5'-diphospho)-2-C-methyl-D-erythritol + Diphosphate  (cytosol)
   Genes: ispD [BSU00900]

6. 4-(cytidine 5'-diphospho)-2-C-methyl-D-erythritol kinase, EC 2.7.1.148
   4-(cytidine 5'-diphospho)-2-C-methyl-D-erythritol + ATP => 2-phospho-4-(cytidine 5'-diphospho)-2-C-methyl-D-erythritol + ADP + H+  (cytosol)
   Genes: ispE [BSU00460]

7. 2-C-methyl-D-erythritol 2,4-cyclodiphosphate synthase, EC 4.6.1.12
   2-phospho-4-(cytidine 5'-diphospho)-2-C-methyl-D-erythritol => 2-C-methyl-D-erythritol 2,4-cyclodiphosphate + CMP  (cytosol)
   Genes: ispF [BSU00910]

8. 2C-methyl-D-erythritol 2,4 cyclodiphosphate dehydratase
   2-C-methyl-D-erythritol 2,4-cyclodiphosphate + NADH => 1-hydroxy-2-methyl-2-(E)-butenyl 4-diphosphate + H2O + NAD+  (cytosol)
   Genes: ispG [BSU25070]

9. 1-hydroxy-2-methyl-2-(E)-butenyl 4-diphosphate reductase (dmpp), EC 1.17.1.2
   1-hydroxy-2-methyl-2-(E)-butenyl 4-diphosphate + H+ + NADH => Dimethylallyl diphosphate + H2O + NAD+  (cytosol)
   Genes: ispH [BSU25160]

10. Dimethylallyltranstransferase, EC 2.5.1.1
   Dimethylallyl diphosphate + Isopentenyl diphosphate => Geranyl diphosphate + Diphosphate  (cytosol)
   Genes: ispA [BSU24280]

11. Geranyltranstransferase, EC 2.5.1.10
   Geranyl diphosphate + Isopentenyl diphosphate => Farnesyl diphosphate + Diphosphate  (cytosol)
   Genes: ispA [BSU24280]

12. 1-hydroxy-2-methyl-2-(E)-butenyl 4-diphosphate reductase (ipdp), EC 1.17.1.2
   1-hydroxy-2-methyl-2-(E)-butenyl 4-diphosphate + H+ + NADH => H2O + Isopentenyl diphosphate + NAD+  (cytosol)
   Genes: ispH [BSU25160]

13. Dihydrofolate synthase, EC 6.3.2.12, 6.3.2.17
   ATP + Dihydropteroate + L-Glutamate => ADP + 7,8-Dihydrofolate + H+ + Phosphate  (cytosol)
   Genes: folC [BSU28080]

14. Dihydrofolate reductase, EC 1.5.1.3
   7,8-Dihydrofolate + H+ + NADPH <=> NADP+ + 5,6,7,8-Tetrahydrofolate  (cytosol)
   Genes: dfrA [BSU21810]

15. L-aspartate oxidase, EC 1.4.3.16
   L-Aspartate + O2 => Hydrogen peroxide + H+ + Iminoaspartate  (cytosol)
   Genes: nadB [BSU27870]

16. Quinolinate synthase, EC 2.5.1.72
   Dihydroxyacetone phosphate + Iminoaspartate => 2 H2O + Phosphate + Quinolinate  (cytosol)
   Genes: nadA [BSU27850]

17. Nicotinate-nucleotide diphosphorylase (carboxylating), EC 2.4.2.19
   2 H+ + 5-Phospho-alpha-D-ribose 1-diphosphate + Quinolinate => CO2 + Nicotinate D-ribonucleotide + Diphosphate  (cytosol)
   Genes: nadC [BSU27860]

18. GTP cyclohydrolase I, EC 3.5.4.16
   GTP + H2O => 2-Amino-4-hydroxy-6-(erythro-1,2,3-trihydroxypropyl)dihydropteridine triphosphate + Formate + H+  (cytosol)
   Genes: folEA [BSU22780]

19. NAD kinase, EC 2.7.1.23
   ATP + NAD+ => ADP + H+ + NADP+  (cytosol)
   Genes: ppnKA [BSU11610]

20. NAD synthase (nh3), EC 6.3.5.1, 6.3.1.5
   ATP + Deamino-NAD+ + Ammonium => AMP + H+ + NAD+ + Diphosphate  (cytosol)
   Genes: nadE [BSU03130]

21. O-succinylbenzoate-CoA synthase, EC 4.2.1.113
   2-Succinyl-6-hydroxy-2,4-cyclohexadiene-1-carboxylate => H2O + O-Succinylbenzoate  (cytosol)
   Genes: menC [BSU30780]

22. O-succinylbenzoate-CoA ligase, EC 6.2.1.26
   ATP + CoA + O-Succinylbenzoate => AMP + Diphosphate + O-Succinylbenzoyl-CoA  (cytosol)
   Genes: menE [BSU30790]

23. Naphthoate synthase, EC 4.1.3.36
   O-Succinylbenzoyl-CoA => CoA + 1,4-Dihydroxy-2-naphthoate  (cytosol)
   Genes: menB [BSU30800]

24. Isochorismate synthase, EC 5.4.4.2
   Chorismate <=> Isochorismate  (cytosol)
   Genes: menF [BSU30830] or dhbC [BSU31990]

Subsystem: Cofactor and Prosthetic Group Biosynthesis